Pathway: Pyruvate metabolism - Paenibacillus sp. FSL R7-0273
KEGG pathway paea00620
Organism: Paenibacillus sp. FSL R7-0273 (Prokaryotes > Bacteria > Bacilli > Paenibacillus)
The steps and any description are KEGG's general ones. This genome's genes are matched to them by orthology.
Class: Metabolism > Carbohydrate metabolism

## Pyruvate oxidation, pyruvate => acetyl-CoA (module M00307, complete in this genome)
1) Pyruvate + Thiamin diphosphate => 2-(alpha-Hydroxyethyl)thiamine diphosphate. Pyruvate + Thiamin diphosphate <=> 2-(alpha-Hydroxyethyl)thiamine diphosphate + CO2 (R00014, EC 1.2.4.1). Catalysed by pyruvate dehydrogenase E1 component subunit alpha: R70723_18115; pyruvate dehydrogenase E1 component subunit beta: R70723_18110.
2) 2-(alpha-Hydroxyethyl)thiamine diphosphate + Enzyme N6-(lipoyl)lysine <=> [Dihydrolipoyllysine-residue acetyltransferase] S-acetyldihydrolipoyllysine + Thiamin diphosphate (R03270, EC 1.2.4.1). Catalysed by pyruvate dehydrogenase E1 component subunit alpha: R70723_18115; pyruvate dehydrogenase E1 component subunit beta: R70723_18110.
3) [Dihydrolipoyllysine-residue acetyltransferase] S-acetyldihydrolipoyllysine <=> Acetyl-CoA + Enzyme N6-(dihydrolipoyl)lysine. Acetyl-CoA + Enzyme N6-(dihydrolipoyl)lysine <=> CoA + [Dihydrolipoyllysine-residue acetyltransferase] S-acetyldihydrolipoyllysine (R02569, EC 2.3.1.12). Catalysed by pyruvate dehydrogenase E2 component (dihydrolipoyllysine-residue acetyltransferase): R70723_18105.
  Alternative to steps 1-3: Pyruvate => Acetyl-CoA. Pyruvate + CoA + NAD+ <=> Acetyl-CoA + CO2 + NADH + H+ (R00209, EC 1.2.1.104). Catalysed by pyruvate dehydrogenase E1 component subunit alpha: R70723_18115; pyruvate dehydrogenase E1 component subunit beta: R70723_18110; dihydrolipoyl dehydrogenase: R70723_18100, R70723_22090; pyruvate dehydrogenase E2 component (dihydrolipoyllysine-residue acetyltransferase): R70723_18105. Alternatively: 2 Reduced ferredoxin + Acetyl-CoA + CO2 + 2 H+ <=> 2 Oxidized ferredoxin + Pyruvate + CoA (R01196, EC 1.2.7.1). Catalysed by pyruvate ferredoxin oxidoreductase alpha subunit: R70723_15785, R70723_18585; pyruvate ferredoxin oxidoreductase gamma subunit: R70723_15780.
4) Enzyme N6-(dihydrolipoyl)lysine <=> Enzyme N6-(lipoyl)lysine. Enzyme N6-(dihydrolipoyl)lysine + NAD+ <=> Enzyme N6-(lipoyl)lysine + NADH + H+ (R07618, EC 1.8.1.4). Catalysed by dihydrolipoyl dehydrogenase: R70723_18100, R70723_22090.

## Phosphate acetyltransferase-acetate kinase pathway, acetyl-CoA => acetate (module M00579, complete in this genome)
1) Acetyl-CoA <=> Acetyl phosphate. Acetyl-CoA + Orthophosphate <=> CoA + Acetyl phosphate (R00230, EC 2.3.1.8). Catalysed by putative phosphotransacetylase: R70723_19190.
2) Acetyl phosphate <=> Acetate. ATP + Acetate <=> ADP + Acetyl phosphate (R00315, EC 2.7.2.1). Catalysed by acetate kinase: R70723_21125.

## CAM (Crassulacean acid metabolism), dark (module M00168, complete in this genome)
1) Phosphoenolpyruvate + CO2 => Oxaloacetate. Orthophosphate + Oxaloacetate <=> H2O + Phosphoenolpyruvate + CO2 (R00345, EC 4.1.1.31). Catalysed by phosphoenolpyruvate carboxylase: R70723_29190.
2) Oxaloacetate <=> (S)-Malate. (S)-Malate + NAD+ <=> Oxaloacetate + NADH + H+ (R00342, EC 1.1.1.37). Catalysed by malate dehydrogenase: R70723_10595.

## Further reactions
  Phosphoenolpyruvate => Pyruvate. ATP + Pyruvate <=> ADP + Phosphoenolpyruvate (R00200, EC 2.7.1.40). Catalysed by pyruvate kinase: R70723_10550.
  Acetyl-CoA + Formate <=> Pyruvate. Acetyl-CoA + Formate <=> CoA + Pyruvate (R00212, EC 2.3.1.54). Catalysed by formate C-acetyltransferase: R70723_22490.
  Acetate <=> Acetyl adenylate. ATP + Acetate <=> Diphosphate + Acetyl adenylate (R00316, EC 6.2.1.1). Catalysed by acetyl-CoA synthetase: R70723_03640, R70723_13450.
  Acetyl adenylate <=> Acetyl-CoA. Acetyl adenylate + CoA <=> AMP + Acetyl-CoA (R00236, EC 6.2.1.1). Catalysed by acetyl-CoA synthetase: R70723_03640, R70723_13450.
  Acetyl-CoA => (R)-2-Hydroxybutane-1,2,4-tricarboxylate. Acetyl-CoA + H2O + 2-Oxoglutarate <=> (R)-2-Hydroxybutane-1,2,4-tricarboxylate + CoA (R00271, EC 2.3.3.14). Catalysed by homocitrate synthase NifV: R70723_26505.
  Acetyl-CoA => Malonyl-CoA. ATP + Acetyl-CoA + HCO3- <=> ADP + Orthophosphate + Malonyl-CoA (R00742, EC 6.4.1.2). Catalysed by acetyl-CoA carboxylase, biotin carboxylase subunit: R70723_22270; acetyl-CoA carboxylase carboxyl transferase subunit alpha: R70723_10540; acetyl-CoA carboxylase carboxyl transferase subunit beta: R70723_10535; acetyl-CoA carboxylase biotin carboxyl carrier protein: R70723_22275.
  Acetyl-CoA => alpha-Isopropylmalate. alpha-Isopropylmalate + CoA <=> Acetyl-CoA + 3-Methyl-2-oxobutanoic acid + H2O (R01213, EC 2.3.3.13). Catalysed by 2-isopropylmalate synthase: R70723_04875, R70723_06445, R70723_11535.
  Phosphoenolpyruvate => Pyruvate. Nucleoside triphosphate + Pyruvate <=> NDP + Phosphoenolpyruvate (R02320, EC 2.7.1.40). Catalysed by pyruvate kinase: R70723_10550.
  (S)-Malate <=> Fumarate. (S)-Malate <=> Fumarate + H2O (R01082, EC 4.2.1.2). Catalysed by fumarate hydratase, class I: R70723_10640.
  (S)-Malate <=> Oxaloacetate. (S)-Malate + FAD <=> Oxaloacetate + FADH2 (R01257, EC 1.1.5.4). Catalysed by malate dehydrogenase (quinone): R70723_32025.
  (S)-Lactate <=> Pyruvate. (S)-Lactate + NAD+ <=> Pyruvate + NADH + H+ (R00703, EC 1.1.1.27). Catalysed by L-lactate dehydrogenase: ldh (R70723_01895), R70723_17755.
  Ethanol <=> Acetaldehyde. Ethanol + NADP+ <=> Acetaldehyde + NADPH + H+ (R00746, EC 1.1.1.2). Catalysed by alcohol dehydrogenase (NADP+): R70723_16600.
  Acetaldehyde <=> Acetyl-CoA. Acetaldehyde + CoA + NAD+ <=> Acetyl-CoA + NADH + H+ (R00228, EC 1.2.1.10). Catalysed by acetaldehyde dehydrogenase / alcohol dehydrogenase: R70723_22495.
  Acetaldehyde <=> Acetate. Acetaldehyde + NAD+ + H2O <=> Acetate + NADH + H+ (R00710, EC 1.2.1.3). Catalysed by aldehyde dehydrogenase (NAD+): R70723_31345.
  Ethanol <=> Acetaldehyde. Ethanol + NAD+ <=> Acetaldehyde + NADH + H+ (R00754, EC 1.1.1.1). Catalysed by S-(hydroxymethyl)glutathione dehydrogenase / alcohol dehydrogenase: R70723_17635; acetaldehyde dehydrogenase / alcohol dehydrogenase: R70723_22495.
  (R)-S-Lactoylglutathione => (R)-Lactate. (R)-S-Lactoylglutathione + H2O <=> Glutathione + (R)-Lactate (R01736, EC 3.1.2.6). Catalysed by hydroxyacylglutathione hydrolase: R70723_28430.
  Methylglyoxal => Pyruvate. Methylglyoxal + NAD+ + H2O <=> Pyruvate + NADH + H+ (R00203, EC 1.2.1.22). Catalysed by lactaldehyde dehydrogenase / glycolaldehyde dehydrogenase: R70723_16320.
  Methylglyoxal <=> (S)-Lactaldehyde. (S)-Lactaldehyde + NADP+ <=> Methylglyoxal + NADPH + H+ (R02260, EC 1.1.1.283). Catalysed by methylglyoxal/glyoxal reductase: R70723_11330, R70723_26410, R70723_31645.
  (S)-Lactaldehyde => (S)-Lactate. (S)-Lactaldehyde + NAD+ + H2O <=> (S)-Lactate + NADH + H+ (R01446, EC 1.2.1.22). Catalysed by lactaldehyde dehydrogenase / glycolaldehyde dehydrogenase: R70723_16320.
  (R)-S-Lactoylglutathione <=> Methylglyoxal. (R)-S-Lactoylglutathione <=> Glutathione + Methylglyoxal (R02530, EC 4.4.1.5). Catalysed by lactoylglutathione lyase: R70723_06340, R70723_10750, R70723_16390, R70723_22625.

## Compounds on the reference map, across all species
Pyruvate; Acetyl-CoA; Acetate; Oxaloacetate; Succinate; Formate; Thiamin diphosphate; Phosphoenolpyruvate; Malonyl-CoA; Acetaldehyde; Fumarate; (S)-Malate; (S)-Lactate; Acetyl phosphate; (R)-Lactate; Acetoacetyl-CoA; (S)-Lactaldehyde; Ethanol; Methylglyoxal; (R)-Lactaldehyde; (R)-2-Hydroxybutane-1,2,4-tricarboxylate; (R)-2-Ethylmalate; alpha-Isopropylmalate; Acetylenedicarboxylate; (R)-S-Lactoylglutathione; 2-Hydroxyethylenedicarboxylate; 2-(alpha-Hydroxyethyl)thiamine diphosphate; Acetyl adenylate; 2-Propylmalate; Enzyme N6-(lipoyl)lysine; Enzyme N6-(dihydrolipoyl)lysine; [Dihydrolipoyllysine-residue acetyltransferase] S-acetyldihydrolipoyllysine

## Modules complete in this genome
  Phosphate acetyltransferase-acetate kinase pathway, acetyl-CoA => acetate (M00579)
  CAM (Crassulacean acid metabolism), dark (M00168)
  Pyruvate oxidation, pyruvate => acetyl-CoA (M00307)

## Related pathways
  Glycolysis / Gluconeogenesis; Citrate cycle (TCA cycle); Fatty acid biosynthesis; Alanine, aspartate and glutamate metabolism; Glycine, serine and threonine metabolism; Valine, leucine and isoleucine biosynthesis; Lysine biosynthesis; Glyoxylate and dicarboxylate metabolism; Propanoate metabolism; Butanoate metabolism; Nicotinate and nicotinamide metabolism
